One subsystem of NL_bin_36_pep (JianfengLiu1/Biohydrogen_GEMs_iMeta), a genome-scale metabolic model of an organism or community that the file does not name: 7 reactions and 3 genes.
The model file names no subsystems; reactions are grouped by the subsystem or pathway that their identifiers have in BiGG, VMH, KEGG or MetaCyc, so a group may be only a fragment of its pathway.

reaction | equation | compartment | EC | gene rule | PMID
Alanyl aminopeptidase (cys-gly) | Cys Gly + H2O → L-Cysteine + Glycine | cytosol | 3.4.11.1, 3.4.11.2, 3.4.11.23, 3.4.13.-, 3.4.13.18 | NL_bin_36_GM000210 | -
Serine O-acetyltransferase | Acetyl-CoA + L-Serine ⇌ O-Acetyl-L-serine + CoA | cytosol | 2.3.1.30 | NL_bin_36_GM001027 | -
Cysteine synthase  Thiosulfate | O-Acetyl-L-serine + Reduced thioredoxin + Thiosulfate → Acetate + L-Cysteine + H+ + Sulfite + Oxidized thioredoxin | cytosol | 2.5.1.47, 2.5.1.49, 4.2.99.8 | NL_bin_36_GM000837 | -
Cysteine synthase | O-Acetyl-L-serine + Hydrogen sulfide → Acetate + L-Cysteine + H+ | cytosol | 2.5.1.47, 2.5.1.65 | NL_bin_36_GM000837 | -
Cysteine synthase | O-Acetyl-L-serine + Hydrogen sulfide → Acetate + L-Cysteine + H+ | cytosol | 2.5.1.47, 2.5.1.65 | NL_bin_36_GM000837 | -
O-acetyl-L-serine sulfhydrylase | O-Acetyl-L-serine + Thiosulfate → Acetate + S-Sulfo-L-cysteine | cytosol | 2.5.1.47 | NL_bin_36_GM000837 | -
S-sulfo-L-cysteine sulfite lyase | 2 Reduced glutathione + S-Sulfo-L-cysteine → L-Cysteine + Oxidized glutathione + H+ + Sulfite | cytosol | - | - | -

Subsystem: Cysteine Metabolism